40518.13 (emmamglass/ProbioticsAndWomensHealth): Ubiquinone and other terpenoid-quinone biosynthesis
Organism: Ruminococcus bromii
11 reactions and 9 genes.
The model file names no subsystems; reactions are grouped by the subsystem or pathway that their identifiers have in BiGG, VMH, KEGG or MetaCyc, so a group may be only a fragment of its pathway.
The model names genes by KEGG entries, such as mdv:C5Q96_00430. These are probably homologs, not this organism's own genes.

reaction | equation | compartment | EC | gene rule | PMID
Tyrosine Transaminase | 2-Oxoglutarate + L-Tyrosine <=> p-hydroxyphenylpyruvate + L-Glutamate | cytosol | 2.6.1.1, 2.6.1.5, 2.6.1.57 | mdv:C5Q96_00430 or capr:EQM14_08115 | -
Nadh:Menaquinone Oxidoreductase | mql7 + NADH + H+ <=> Menaquinol + NAD | cytosol | 1.6.5.2 | mtp:Mthe_1261 or cagg:HYG79_06670 | -
1,4-dihydroxy-2-naphthoyl-CoA hydrolase | 1,4-Dihydroxy-2-naphthoyl-CoA + H2O => 1-4-Dihydroxy-2-naphthoate + CoA + H+ | cytosol | 3.1.2.28 | tsy:THSYN_06880 | -
R05614 | 2-Octaprenyl-3-methyl-5-hydroxy-6-methoxy-1,4-benzoquinone + S-Adenosyl-L-methionine <=> Ubiquinone-8 + S-Adenosyl-homocysteine + 3 H+ | cytosol | 2.1.1.64 | fla:SY85_15550 | -
S-Adenosyl-L-Methionine:3-(All-Trans-Octaprenyl)Benzene-1,2-Diol 2-O-Methyltransferase | 2-Octaprenyl-6-hydroxyphenol + S-Adenosyl-L-methionine <=> 2-Octaprenyl-6-methoxyphenol + S-Adenosyl-homocysteine + H+ | cytosol | 2.1.1.222 | fla:SY85_15550 | -
S-Adenosyl-L-Methionine:3-Polyprenylcatechol 1-O-Methyltransferase; | 3-Polyprenylcatechol + S-Adenosyl-L-methionine <=> 2-Polyprenyl-6-methoxyphenol + S-Adenosyl-homocysteine + H+ | cytosol | 2.1.1.-, 2.1.1.222 | fla:SY85_15550 | -
R08781 | 2-Polyprenyl-3-methyl-5-hydroxy-6-methoxy-1,4-benzoquinone + S-Adenosyl-L-methionine <=> Q + S-Adenosyl-homocysteine | cytosol | 2.1.1.114, 2.1.1.64 | fla:SY85_15550 | -
RXN-2562 | delta-Tocopherol + S-Adenosyl-L-methionine => beta-Tocopherol + S-Adenosyl-homocysteine + H+ | cytosol | 2.1.1.95 | fis:FIS3754_01290 | -
S-adenosyl-L-methionine:gamma-tocopherol 5-O-methyltransferase | gamma-Tocopherol + S-Adenosyl-L-methionine => Vitamin E + S-Adenosyl-homocysteine + H+ | cytosol | 2.1.1.95 | fis:FIS3754_01290 | -
4-Hydroxybenzoyl-CoA hydrolase | 4-Hydroxybenzoyl-CoA + H2O => 4-Hydroxybenzoate + CoA + H+ | cytosol | 3.1.2.23 | emo:DM558_14475 | -
Sephchc Synthase | Isochorismate + 2-Oxoglutarate + H+ => 2-Succinyl-5-enolpyruvyl-6-hydroxy-3-cyclohexene-1-carboxylate + CO2 | cytosol | 2.2.1.9 | tpi:TREPR_2540 | -